Pathway: Tyrosine metabolism - Vibrio anguillarum M3
KEGG pathway lag00350
Organism: Vibrio anguillarum M3 (Prokaryotes > Bacteria > other Gammaproteobacteria > Vibrio)
Genes are placed on KEGG's reference pathway by orthology. The organism may not use every step.
Only part of this genome's gene assignments is listed here.
Class: Metabolism > Amino acid metabolism

[Tyrosine degradation, tyrosine => homogentisate (module M00044, partly present)]
(1) L-Tyrosine <=> 3-(4-Hydroxyphenyl)pyruvate. L-Tyrosine + 2-Oxoglutarate <=> 3-(4-Hydroxyphenyl)pyruvate + L-Glutamate (R00734, EC 2.6.1.1, 2.6.1.57, 2.6.1.9). Catalysed by aspartate aminotransferase: N175_15095; histidinol-phosphate aminotransferase: N175_09525; aromatic-amino-acid transaminase: N175_07730.
(2) 3-(4-Hydroxyphenyl)pyruvate => Homogentisate. 3-(4-Hydroxyphenyl)pyruvate + Oxygen <=> Homogentisate + CO2 (R02521, EC 1.13.11.27). Catalysed by 4-hydroxyphenylpyruvate dioxygenase: N175_08225.
(3) Homogentisate => 4-Maleylacetoacetate. Reaction R02519.
(4) 4-Maleylacetoacetate <=> 4-Fumarylacetoacetate (R03181, EC 5.2.1.2). Catalysed by maleylacetoacetate isomerase: N175_08240.
(5) 4-Fumarylacetoacetate => Acetoacetate + Fumarate. Reaction R01364.

[Further reactions]
- 5-Carboxymethyl-2-hydroxymuconate <=> 5-Carboxy-2-oxohept-3-enedioate (R04379, EC 5.3.3.10). Catalysed by 5-carboxymethyl-2-hydroxymuconate isomerase: N175_02660.
- Succinate semialdehyde => Succinate. Succinate semialdehyde + NAD+ + H2O <=> Succinate + NADH + H+ (R00713, EC 1.2.1.16). Catalysed by succinate-semialdehyde dehydrogenase / glutarate-semialdehyde dehydrogenase: gabD (N175_06860).
- Succinate semialdehyde => Succinate. Succinate semialdehyde + NADP+ + H2O <=> Succinate + NADPH + H+ (R00714, EC 1.2.1.16, 1.2.1.79). Catalysed by succinate-semialdehyde dehydrogenase / glutarate-semialdehyde dehydrogenase: gabD.
- 3,4-Dihydroxyphenylethyleneglycol <=> 3,4-Dihydroxymandelaldehyde. 3,4-Dihydroxyphenylethyleneglycol + NAD+ <=> 3,4-Dihydroxymandelaldehyde + NADH + H+ (R04880, EC 1.1.1.1). Catalysed by S-(hydroxymethyl)glutathione dehydrogenase / alcohol dehydrogenase: N175_11285; acetaldehyde dehydrogenase / alcohol dehydrogenase: N175_05830.
